One subsystem of The Consensus Genome-Scale Metabolic Model of Yeast (hongzhonglu/digital_cell_course), a genome-scale metabolic model of Saccharomyces cerevisiae S288C: 13 reactions and 13 genes.

- D-ribulose 5-phosphate → 2-hydroxy-3-oxobutyl phosphate + formate + H+ in the cytoplasm. 3,4-dihydroxy-2-butanone-4-phosphate synthase (EC 4.1.99.12), encoded by RIB3. PMID 12595523. KEGG R07281; MetaNetX MNXR97178.
- 2-hydroxy-3-oxobutyl phosphate + 5-amino-6-(D-ribitylamino)uracil → 6,7-dimethyl-8-(1-D-ribityl)lumazine + H+ + 2 H2O + phosphate in the cytoplasm. riboflavin synthase (EC 2.5.1.78), encoded by RIB4. KEGG R04457; MetaNetX MNXR97501. model.S(601,738) curated (PR #222)
- 2 6,7-dimethyl-8-(1-D-ribityl)lumazine + H+ → 5-amino-6-(D-ribitylamino)uracil + riboflavin in the cytoplasm. riboflavin synthase (EC 2.5.1.9), encoded by RIB5. KEGG R00066; MetaNetX MNXR103430. model.S(601,739) curated (PR #222)
- ATP + riboflavin → ADP + FMN + H+ in the cytoplasm. riboflavin kinase (EC 2.7.1.26), encoded by FMN1. KEGG R00549; MetaNetX MNXR103429.
- ATP + FMN + H+ → diphosphate + FAD in the cytoplasm. FMN adenylyltransferase (EC 2.7.7.2), encoded by FAD1. KEGG R00161; MetaNetX MNXR95501.
- FMN + H2O ⇌ phosphate + riboflavin in the cytoplasm. riboflavin-5-phosphate phosphohydrolase (EC 3.1.3.2), encoded by DIA3. KEGG R00548; MetaNetX MNXR95393. added after new annotation (PR #142)
- FMN + H2O → phosphate + riboflavin in the extracellular. acid phosphatase (secreted) (EC 3.1.3.2), encoded by PHO5 or PHO11 or PHO3 or PHO12. PMID 13405892. KEGG R00548; MetaNetX MNXR95393.
- GTP + 3 H2O → 2,5-diamino-4-hydroxy-6-(5-phosphoribosylamino)pyrimidine + diphosphate + formate + 2 H+ in the cytoplasm. GTP cyclohydrolase II (EC 3.5.4.25), encoded by RIB1. KEGG R00425; MetaNetX MNXR100455.
- 2,5-diamino-4-hydroxy-6-(5-phosphoribosylamino)pyrimidine + H+ + NADPH → 2,5-diamino-6-(5-phosphono)ribitylamino-4(3H)-pyrimidinone + NADP(+) in the cytoplasm. 2,5-diamino-6-ribosylamino-4(3H)-pyrimidinone 5'-phosphate reductase (NADPH) (EC 1.1.1.302), encoded by RIB7. PMID 9068650. KEGG R09376; MetaNetX MNXR112804.
- 2,5-diamino-6-(5-phosphono)ribitylamino-4(3H)-pyrimidinone + H+ + H2O → 5-amino-6-(5-phosphoribitylamino)uracil + ammonium in the cytoplasm. 2,5-diamino-6-ribitylamino-4(3H)-pyrimidinone 5'-phosphate deaminase (EC 3.5.4.26, 5.4.99.28), encoded by RIB2. PMID 9068650. KEGG R09377; MetaNetX MNXR112805. KEGG ID curated (PR #220)
- 5-amino-6-(5-phosphoribitylamino)uracil + H2O → 5-amino-6-(D-ribitylamino)uracil + phosphate in the cytoplasm. pyrimidine phosphatase, no gene assigned. KEGG R07280; MetaNetX MNXR96145.
- ATP + riboflavin → ADP + FMN + H+ in the mitochondrion. riboflavin kinase (EC 2.7.1.26), encoded by FMN1. KEGG R00549; MetaNetX MNXR103429.
- ATP + FMN + H+ → diphosphate + FAD in the mitochondrion. FMN adenylyltransferase, encoded by FAD1. KEGG R00161; MetaNetX MNXR95501.

Subsystem: Riboflavin metabolism